One subsystem of Bacteroides_thetaiotaomicron_VPI_5482.mat&Lactobacillus_plantarum_JDM1.mat (Aruldoss-Immanuel/Community_model), a genome-scale metabolic model of Bacteroides thetaiotaomicron: 735 reactions and 68 genes (part 7 of 10).

- released mucin-type O-glycan No 66 + H2O => released mucin-type O-glycan No 166 + D-Galactose in the e org1. Beta-galactosidase, mucin-type O-glycans, extracellular, encoded by 226186.12.peg.289_org1 or 226186.12.peg.461_org1 or 226186.12.peg.773_org1 or 226186.12.peg.1000_org1 or 226186.12.peg.1009_org1 or 226186.12.peg.1010_org1 or 226186.12.peg.1013_org1 or 226186.12.peg.1664_org1 or 226186.12.peg.1815_org1 or (226186.12.peg.2254_org1 and 226186.12.peg.2255_org1) or 226186.12.peg.2721_org1 or 226186.12.peg.2969_org1 or 226186.12.peg.3019_org1 or 226186.12.peg.3153_org1 or 226186.12.peg.3177_org1 or 226186.12.peg.3241_org1 or 226186.12.peg.3359_org1 or 226186.12.peg.3360_org1 or 226186.12.peg.3407_org1 or 226186.12.peg.3577_org1 or 226186.12.peg.3714_org1 or 226186.12.peg.4112_org1 or 226186.12.peg.4218_org1 or 226186.12.peg.4219_org1 or 226186.12.peg.4223_org1 or 226186.12.peg.4227_org1 or 226186.12.peg.4248_org1 or 226186.12.peg.4312_org1 or 226186.12.peg.4748_org1 or 226186.12.peg.4765_org1.
- released mucin-type O-glycan No 65 + H2O => released mucin-type O-glycan No 126 + N-acetylneuraminate in the e org1. Sialidase, mucin-type O-glycans, extracellular, encoded by 226186.12.peg.455_org1 or 226186.12.peg.2798_org1 or 226186.12.peg.3667_org1.
- released mucin-type O-glycan No 126 + H2O => released mucin-type O-glycan No 165 + D-Galactose in the e org1. Beta-galactosidase, mucin-type O-glycans, extracellular, encoded by 226186.12.peg.289_org1 or 226186.12.peg.461_org1 or 226186.12.peg.773_org1 or 226186.12.peg.1000_org1 or 226186.12.peg.1009_org1 or 226186.12.peg.1010_org1 or 226186.12.peg.1013_org1 or 226186.12.peg.1664_org1 or 226186.12.peg.1815_org1 or (226186.12.peg.2254_org1 and 226186.12.peg.2255_org1) or 226186.12.peg.2721_org1 or 226186.12.peg.2969_org1 or 226186.12.peg.3019_org1 or 226186.12.peg.3153_org1 or 226186.12.peg.3177_org1 or 226186.12.peg.3241_org1 or 226186.12.peg.3359_org1 or 226186.12.peg.3360_org1 or 226186.12.peg.3407_org1 or 226186.12.peg.3577_org1 or 226186.12.peg.3714_org1 or 226186.12.peg.4112_org1 or 226186.12.peg.4218_org1 or 226186.12.peg.4219_org1 or 226186.12.peg.4223_org1 or 226186.12.peg.4227_org1 or 226186.12.peg.4248_org1 or 226186.12.peg.4312_org1 or 226186.12.peg.4748_org1 or 226186.12.peg.4765_org1.
- released mucin-type O-glycan No 126 + H2O => released mucin-type O-glycan No 66 + N-acetylneuraminate in the e org1. Sialidase, mucin-type O-glycans, extracellular, encoded by 226186.12.peg.455_org1 or 226186.12.peg.2798_org1 or 226186.12.peg.3667_org1.
- released mucin-type O-glycan No 7 + H2O => released mucin-type O-glycan No 88 + L-fucose in the e org1. Alpha-L-fucosidase, mucin-type O-glycans, extracellular, encoded by 226186.12.peg.1663_org1 or 226186.12.peg.1891_org1 or 226186.12.peg.2256_org1 or 226186.12.peg.3020_org1 or 226186.12.peg.3725_org1 or 226186.12.peg.3861_org1 or 226186.12.peg.4021_org1 or 226186.12.peg.4203_org1 or 226186.12.peg.4792_org1.
- released mucin-type O-glycan No 88 + H2O => released mucin-type O-glycan No 123 + N-acetylneuraminate in the e org1. Sialidase, mucin-type O-glycans, extracellular, encoded by 226186.12.peg.455_org1 or 226186.12.peg.2798_org1 or 226186.12.peg.3667_org1.
- released mucin-type O-glycan No 123 + H2O => released mucin-type O-glycan No 20 + N-acetylneuraminate in the e org1. Sialidase, mucin-type O-glycans, extracellular, encoded by 226186.12.peg.455_org1 or 226186.12.peg.2798_org1 or 226186.12.peg.3667_org1.
- released mucin-type O-glycan No 88 + H2O => released mucin-type O-glycan No 124 + N-acetylneuraminate in the e org1. Sialidase, mucin-type O-glycans, extracellular, encoded by 226186.12.peg.455_org1 or 226186.12.peg.2798_org1 or 226186.12.peg.3667_org1.
- released mucin-type O-glycan No 9 + H2O => released mucin-type O-glycan No 103 + L-fucose in the e org1. Alpha-L-fucosidase, mucin-type O-glycans, extracellular, encoded by 226186.12.peg.1663_org1 or 226186.12.peg.1891_org1 or 226186.12.peg.2256_org1 or 226186.12.peg.3020_org1 or 226186.12.peg.3725_org1 or 226186.12.peg.3861_org1 or 226186.12.peg.4021_org1 or 226186.12.peg.4203_org1 or 226186.12.peg.4792_org1.
- released mucin-type O-glycan No 103 + H2O => released mucin-type O-glycan No 135 + N-acetylneuraminate in the e org1. Sialidase, mucin-type O-glycans, extracellular, encoded by 226186.12.peg.455_org1 or 226186.12.peg.2798_org1 or 226186.12.peg.3667_org1.
- released mucin-type O-glycan No 135 + H2O => released mucin-type O-glycan No 19 + N-acetylneuraminate in the e org1. Sialidase, mucin-type O-glycans, extracellular, encoded by 226186.12.peg.455_org1 or 226186.12.peg.2798_org1 or 226186.12.peg.3667_org1.
- released mucin-type O-glycan No 103 + H2O => released mucin-type O-glycan No 136 + N-acetylneuraminate in the e org1. Sialidase, mucin-type O-glycans, extracellular, encoded by 226186.12.peg.455_org1 or 226186.12.peg.2798_org1 or 226186.12.peg.3667_org1.
- released mucin-type O-glycan No 136 + H2O => released mucin-type O-glycan No 19 + N-acetylneuraminate in the e org1. Sialidase, mucin-type O-glycans, extracellular, encoded by 226186.12.peg.455_org1 or 226186.12.peg.2798_org1 or 226186.12.peg.3667_org1.
- mucin-type O-glycan No 33 + H2O => mucin-type O-glycan No 75 + L-fucose in the e org1. Alpha-L-fucosidase, mucin-type O-glycans, extracellular, encoded by 226186.12.peg.1663_org1 or 226186.12.peg.1891_org1 or 226186.12.peg.2256_org1 or 226186.12.peg.3020_org1 or 226186.12.peg.3725_org1 or 226186.12.peg.3861_org1 or 226186.12.peg.4021_org1 or 226186.12.peg.4203_org1 or 226186.12.peg.4792_org1.
- mucin-type O-glycan No 75 + H2O => mucin-type O-glycan No 146 + D-Galactose in the e org1. Beta-galactosidase, mucin-type O-glycans, extracellular, encoded by 226186.12.peg.289_org1 or 226186.12.peg.461_org1 or 226186.12.peg.773_org1 or 226186.12.peg.1000_org1 or 226186.12.peg.1009_org1 or 226186.12.peg.1010_org1 or 226186.12.peg.1013_org1 or 226186.12.peg.1664_org1 or 226186.12.peg.1815_org1 or (226186.12.peg.2254_org1 and 226186.12.peg.2255_org1) or 226186.12.peg.2721_org1 or 226186.12.peg.2969_org1 or 226186.12.peg.3019_org1 or 226186.12.peg.3153_org1 or 226186.12.peg.3177_org1 or 226186.12.peg.3241_org1 or 226186.12.peg.3359_org1 or 226186.12.peg.3360_org1 or 226186.12.peg.3407_org1 or 226186.12.peg.3577_org1 or 226186.12.peg.3714_org1 or 226186.12.peg.4112_org1 or 226186.12.peg.4218_org1 or 226186.12.peg.4219_org1 or 226186.12.peg.4223_org1 or 226186.12.peg.4227_org1 or 226186.12.peg.4248_org1 or 226186.12.peg.4312_org1 or 226186.12.peg.4748_org1 or 226186.12.peg.4765_org1.
- mucin-type O-glycan No 146 + H2O => mucin-type O-glycan No 23 + L-fucose in the e org1. Alpha-L-fucosidase, mucin-type O-glycans, extracellular, encoded by 226186.12.peg.1663_org1 or 226186.12.peg.1891_org1 or 226186.12.peg.2256_org1 or 226186.12.peg.3020_org1 or 226186.12.peg.3725_org1 or 226186.12.peg.3861_org1 or 226186.12.peg.4021_org1 or 226186.12.peg.4203_org1 or 226186.12.peg.4792_org1.
- mucin-type O-glycan No 146 + H2O => mucin-type O-glycan No 144 + L-fucose in the e org1. Alpha-L-fucosidase, mucin-type O-glycans, extracellular, encoded by 226186.12.peg.1663_org1 or 226186.12.peg.1891_org1 or 226186.12.peg.2256_org1 or 226186.12.peg.3020_org1 or 226186.12.peg.3725_org1 or 226186.12.peg.3861_org1 or 226186.12.peg.4021_org1 or 226186.12.peg.4203_org1 or 226186.12.peg.4792_org1.
- mucin-type O-glycan No 75 + H2O => mucin-type O-glycan No 74 + L-fucose in the e org1. Alpha-L-fucosidase, mucin-type O-glycans, extracellular, encoded by 226186.12.peg.1663_org1 or 226186.12.peg.1891_org1 or 226186.12.peg.2256_org1 or 226186.12.peg.3020_org1 or 226186.12.peg.3725_org1 or 226186.12.peg.3861_org1 or 226186.12.peg.4021_org1 or 226186.12.peg.4203_org1 or 226186.12.peg.4792_org1.
- mucin-type O-glycan No 75 + H2O => mucin-type O-glycan No 25 + L-fucose in the e org1. Alpha-L-fucosidase, mucin-type O-glycans, extracellular, encoded by 226186.12.peg.1663_org1 or 226186.12.peg.1891_org1 or 226186.12.peg.2256_org1 or 226186.12.peg.3020_org1 or 226186.12.peg.3725_org1 or 226186.12.peg.3861_org1 or 226186.12.peg.4021_org1 or 226186.12.peg.4203_org1 or 226186.12.peg.4792_org1.
- mucin-type O-glycan No 25 + H2O => mucin-type O-glycan No 23 + D-Galactose in the e org1. Beta-galactosidase, mucin-type O-glycans, extracellular, encoded by 226186.12.peg.289_org1 or 226186.12.peg.461_org1 or 226186.12.peg.773_org1 or 226186.12.peg.1000_org1 or 226186.12.peg.1009_org1 or 226186.12.peg.1010_org1 or 226186.12.peg.1013_org1 or 226186.12.peg.1664_org1 or 226186.12.peg.1815_org1 or (226186.12.peg.2254_org1 and 226186.12.peg.2255_org1) or 226186.12.peg.2721_org1 or 226186.12.peg.2969_org1 or 226186.12.peg.3019_org1 or 226186.12.peg.3153_org1 or 226186.12.peg.3177_org1 or 226186.12.peg.3241_org1 or 226186.12.peg.3359_org1 or 226186.12.peg.3360_org1 or 226186.12.peg.3407_org1 or 226186.12.peg.3577_org1 or 226186.12.peg.3714_org1 or 226186.12.peg.4112_org1 or 226186.12.peg.4218_org1 or 226186.12.peg.4219_org1 or 226186.12.peg.4223_org1 or 226186.12.peg.4227_org1 or 226186.12.peg.4248_org1 or 226186.12.peg.4312_org1 or 226186.12.peg.4748_org1 or 226186.12.peg.4765_org1.
- mucin-type O-glycan No 25 + H2O => mucin-type O-glycan No 77 + L-fucose in the e org1. Alpha-L-fucosidase, mucin-type O-glycans, extracellular, encoded by 226186.12.peg.1663_org1 or 226186.12.peg.1891_org1 or 226186.12.peg.2256_org1 or 226186.12.peg.3020_org1 or 226186.12.peg.3725_org1 or 226186.12.peg.3861_org1 or 226186.12.peg.4021_org1 or 226186.12.peg.4203_org1 or 226186.12.peg.4792_org1.
- mucin-type O-glycan No 77 + H2O => Core 2 + D-Galactose in the e org1. Beta-galactosidase, mucin-type O-glycans, extracellular, encoded by 226186.12.peg.289_org1 or 226186.12.peg.461_org1 or 226186.12.peg.773_org1 or 226186.12.peg.1000_org1 or 226186.12.peg.1009_org1 or 226186.12.peg.1010_org1 or 226186.12.peg.1013_org1 or 226186.12.peg.1664_org1 or 226186.12.peg.1815_org1 or (226186.12.peg.2254_org1 and 226186.12.peg.2255_org1) or 226186.12.peg.2721_org1 or 226186.12.peg.2969_org1 or 226186.12.peg.3019_org1 or 226186.12.peg.3153_org1 or 226186.12.peg.3177_org1 or 226186.12.peg.3241_org1 or 226186.12.peg.3359_org1 or 226186.12.peg.3360_org1 or 226186.12.peg.3407_org1 or 226186.12.peg.3577_org1 or 226186.12.peg.3714_org1 or 226186.12.peg.4112_org1 or 226186.12.peg.4218_org1 or 226186.12.peg.4219_org1 or 226186.12.peg.4223_org1 or 226186.12.peg.4227_org1 or 226186.12.peg.4248_org1 or 226186.12.peg.4312_org1 or 226186.12.peg.4748_org1 or 226186.12.peg.4765_org1.
- mucin-type O-glycan No 77 + H2O => mucin-type O-glycan No 148 + D-Galactose in the e org1. Beta-galactosidase, mucin-type O-glycans, extracellular, encoded by 226186.12.peg.289_org1 or 226186.12.peg.461_org1 or 226186.12.peg.773_org1 or 226186.12.peg.1000_org1 or 226186.12.peg.1009_org1 or 226186.12.peg.1010_org1 or 226186.12.peg.1013_org1 or 226186.12.peg.1664_org1 or 226186.12.peg.1815_org1 or (226186.12.peg.2254_org1 and 226186.12.peg.2255_org1) or 226186.12.peg.2721_org1 or 226186.12.peg.2969_org1 or 226186.12.peg.3019_org1 or 226186.12.peg.3153_org1 or 226186.12.peg.3177_org1 or 226186.12.peg.3241_org1 or 226186.12.peg.3359_org1 or 226186.12.peg.3360_org1 or 226186.12.peg.3407_org1 or 226186.12.peg.3577_org1 or 226186.12.peg.3714_org1 or 226186.12.peg.4112_org1 or 226186.12.peg.4218_org1 or 226186.12.peg.4219_org1 or 226186.12.peg.4223_org1 or 226186.12.peg.4227_org1 or 226186.12.peg.4248_org1 or 226186.12.peg.4312_org1 or 226186.12.peg.4748_org1 or 226186.12.peg.4765_org1.
- mucin-type O-glycan No 33 + H2O => mucin-type O-glycan No 70 + L-fucose in the e org1. Alpha-L-fucosidase, mucin-type O-glycans, extracellular, encoded by 226186.12.peg.1663_org1 or 226186.12.peg.1891_org1 or 226186.12.peg.2256_org1 or 226186.12.peg.3020_org1 or 226186.12.peg.3725_org1 or 226186.12.peg.3861_org1 or 226186.12.peg.4021_org1 or 226186.12.peg.4203_org1 or 226186.12.peg.4792_org1.
- mucin-type O-glycan No 33 + H2O => mucin-type O-glycan No 76 + L-fucose in the e org1. Alpha-L-fucosidase, mucin-type O-glycans, extracellular, encoded by 226186.12.peg.1663_org1 or 226186.12.peg.1891_org1 or 226186.12.peg.2256_org1 or 226186.12.peg.3020_org1 or 226186.12.peg.3725_org1 or 226186.12.peg.3861_org1 or 226186.12.peg.4021_org1 or 226186.12.peg.4203_org1 or 226186.12.peg.4792_org1.
- mucin-type O-glycan No 76 + H2O => mucin-type O-glycan No 25 + L-fucose in the e org1. Alpha-L-fucosidase, mucin-type O-glycans, extracellular, encoded by 226186.12.peg.1663_org1 or 226186.12.peg.1891_org1 or 226186.12.peg.2256_org1 or 226186.12.peg.3020_org1 or 226186.12.peg.3725_org1 or 226186.12.peg.3861_org1 or 226186.12.peg.4021_org1 or 226186.12.peg.4203_org1 or 226186.12.peg.4792_org1.
- mucin-type O-glycan No 76 + H2O => mucin-type O-glycan No 27 + L-fucose in the e org1. Alpha-L-fucosidase, mucin-type O-glycans, extracellular, encoded by 226186.12.peg.1663_org1 or 226186.12.peg.1891_org1 or 226186.12.peg.2256_org1 or 226186.12.peg.3020_org1 or 226186.12.peg.3725_org1 or 226186.12.peg.3861_org1 or 226186.12.peg.4021_org1 or 226186.12.peg.4203_org1 or 226186.12.peg.4792_org1.
- mucin-type O-glycan No 35 + H2O => mucin-type O-glycan No 31 + L-fucose in the e org1. Alpha-L-fucosidase, mucin-type O-glycans, extracellular, encoded by 226186.12.peg.1663_org1 or 226186.12.peg.1891_org1 or 226186.12.peg.2256_org1 or 226186.12.peg.3020_org1 or 226186.12.peg.3725_org1 or 226186.12.peg.3861_org1 or 226186.12.peg.4021_org1 or 226186.12.peg.4203_org1 or 226186.12.peg.4792_org1.
- mucin-type O-glycan No 31 + H2O => mucin-type O-glycan No 26 + D-Galactose in the e org1. Alpha-galactosidase, mucin-type O-glycans, extracellular, encoded by 226186.12.peg.2706_org1 or 226186.12.peg.2898_org1 or 226186.12.peg.3123_org1 or 226186.12.peg.3194_org1 or 226186.12.peg.3651_org1 or 226186.12.peg.4224_org1.
- mucin-type O-glycan No 31 + H2O => mucin-type O-glycan No 137 + D-Galactose in the e org1. Beta-galactosidase, mucin-type O-glycans, extracellular, encoded by 226186.12.peg.289_org1 or 226186.12.peg.461_org1 or 226186.12.peg.773_org1 or 226186.12.peg.1000_org1 or 226186.12.peg.1009_org1 or 226186.12.peg.1010_org1 or 226186.12.peg.1013_org1 or 226186.12.peg.1664_org1 or 226186.12.peg.1815_org1 or (226186.12.peg.2254_org1 and 226186.12.peg.2255_org1) or 226186.12.peg.2721_org1 or 226186.12.peg.2969_org1 or 226186.12.peg.3019_org1 or 226186.12.peg.3153_org1 or 226186.12.peg.3177_org1 or 226186.12.peg.3241_org1 or 226186.12.peg.3359_org1 or 226186.12.peg.3360_org1 or 226186.12.peg.3407_org1 or 226186.12.peg.3577_org1 or 226186.12.peg.3714_org1 or 226186.12.peg.4112_org1 or 226186.12.peg.4218_org1 or 226186.12.peg.4219_org1 or 226186.12.peg.4223_org1 or 226186.12.peg.4227_org1 or 226186.12.peg.4248_org1 or 226186.12.peg.4312_org1 or 226186.12.peg.4748_org1 or 226186.12.peg.4765_org1.
- mucin-type O-glycan No 31 + H2O => mucin-type O-glycan No 97 + L-fucose in the e org1. Alpha-L-fucosidase, mucin-type O-glycans, extracellular, encoded by 226186.12.peg.1663_org1 or 226186.12.peg.1891_org1 or 226186.12.peg.2256_org1 or 226186.12.peg.3020_org1 or 226186.12.peg.3725_org1 or 226186.12.peg.3861_org1 or 226186.12.peg.4021_org1 or 226186.12.peg.4203_org1 or 226186.12.peg.4792_org1.
- mucin-type O-glycan No 35 + H2O => mucin-type O-glycan No 92 + L-fucose in the e org1. Alpha-L-fucosidase, mucin-type O-glycans, extracellular, encoded by 226186.12.peg.1663_org1 or 226186.12.peg.1891_org1 or 226186.12.peg.2256_org1 or 226186.12.peg.3020_org1 or 226186.12.peg.3725_org1 or 226186.12.peg.3861_org1 or 226186.12.peg.4021_org1 or 226186.12.peg.4203_org1 or 226186.12.peg.4792_org1.
- mucin-type O-glycan No 92 + H2O => mucin-type O-glycan No 28 + D-Galactose in the e org1. Alpha-galactosidase, mucin-type O-glycans, extracellular, encoded by 226186.12.peg.2706_org1 or 226186.12.peg.2898_org1 or 226186.12.peg.3123_org1 or 226186.12.peg.3194_org1 or 226186.12.peg.3651_org1 or 226186.12.peg.4224_org1.
- mucin-type O-glycan No 92 + H2O => mucin-type O-glycan No 97 + L-fucose in the e org1. Alpha-L-fucosidase, mucin-type O-glycans, extracellular, encoded by 226186.12.peg.1663_org1 or 226186.12.peg.1891_org1 or 226186.12.peg.2256_org1 or 226186.12.peg.3020_org1 or 226186.12.peg.3725_org1 or 226186.12.peg.3861_org1 or 226186.12.peg.4021_org1 or 226186.12.peg.4203_org1 or 226186.12.peg.4792_org1.
- mucin-type O-glycan No 36 + H2O => mucin-type O-glycan No 90 + L-fucose in the e org1. Alpha-L-fucosidase, mucin-type O-glycans, extracellular, encoded by 226186.12.peg.1663_org1 or 226186.12.peg.1891_org1 or 226186.12.peg.2256_org1 or 226186.12.peg.3020_org1 or 226186.12.peg.3725_org1 or 226186.12.peg.3861_org1 or 226186.12.peg.4021_org1 or 226186.12.peg.4203_org1 or 226186.12.peg.4792_org1.
- mucin-type O-glycan No 90 + H2O => mucin-type O-glycan No 27 + D-Galactose in the e org1. Alpha-galactosidase, mucin-type O-glycans, extracellular, encoded by 226186.12.peg.2706_org1 or 226186.12.peg.2898_org1 or 226186.12.peg.3123_org1 or 226186.12.peg.3194_org1 or 226186.12.peg.3651_org1 or 226186.12.peg.4224_org1.
- mucin-type O-glycan No 90 + H2O => mucin-type O-glycan No 138 + D-Galactose in the e org1. Beta-galactosidase, mucin-type O-glycans, extracellular, encoded by 226186.12.peg.289_org1 or 226186.12.peg.461_org1 or 226186.12.peg.773_org1 or 226186.12.peg.1000_org1 or 226186.12.peg.1009_org1 or 226186.12.peg.1010_org1 or 226186.12.peg.1013_org1 or 226186.12.peg.1664_org1 or 226186.12.peg.1815_org1 or (226186.12.peg.2254_org1 and 226186.12.peg.2255_org1) or 226186.12.peg.2721_org1 or 226186.12.peg.2969_org1 or 226186.12.peg.3019_org1 or 226186.12.peg.3153_org1 or 226186.12.peg.3177_org1 or 226186.12.peg.3241_org1 or 226186.12.peg.3359_org1 or 226186.12.peg.3360_org1 or 226186.12.peg.3407_org1 or 226186.12.peg.3577_org1 or 226186.12.peg.3714_org1 or 226186.12.peg.4112_org1 or 226186.12.peg.4218_org1 or 226186.12.peg.4219_org1 or 226186.12.peg.4223_org1 or 226186.12.peg.4227_org1 or 226186.12.peg.4248_org1 or 226186.12.peg.4312_org1 or 226186.12.peg.4748_org1 or 226186.12.peg.4765_org1.
- mucin-type O-glycan No 90 + H2O => mucin-type O-glycan No 111 + L-fucose in the e org1. Alpha-L-fucosidase, mucin-type O-glycans, extracellular, encoded by 226186.12.peg.1663_org1 or 226186.12.peg.1891_org1 or 226186.12.peg.2256_org1 or 226186.12.peg.3020_org1 or 226186.12.peg.3725_org1 or 226186.12.peg.3861_org1 or 226186.12.peg.4021_org1 or 226186.12.peg.4203_org1 or 226186.12.peg.4792_org1.
- mucin-type O-glycan No 111 + H2O => mucin-type O-glycan No 79 + D-Galactose in the e org1. Alpha-galactosidase, mucin-type O-glycans, extracellular, encoded by 226186.12.peg.2706_org1 or 226186.12.peg.2898_org1 or 226186.12.peg.3123_org1 or 226186.12.peg.3194_org1 or 226186.12.peg.3651_org1 or 226186.12.peg.4224_org1.
- mucin-type O-glycan No 111 + H2O => mucin-type O-glycan No 159 + D-Galactose in the e org1. Beta-galactosidase, mucin-type O-glycans, extracellular, encoded by 226186.12.peg.289_org1 or 226186.12.peg.461_org1 or 226186.12.peg.773_org1 or 226186.12.peg.1000_org1 or 226186.12.peg.1009_org1 or 226186.12.peg.1010_org1 or 226186.12.peg.1013_org1 or 226186.12.peg.1664_org1 or 226186.12.peg.1815_org1 or (226186.12.peg.2254_org1 and 226186.12.peg.2255_org1) or 226186.12.peg.2721_org1 or 226186.12.peg.2969_org1 or 226186.12.peg.3019_org1 or 226186.12.peg.3153_org1 or 226186.12.peg.3177_org1 or 226186.12.peg.3241_org1 or 226186.12.peg.3359_org1 or 226186.12.peg.3360_org1 or 226186.12.peg.3407_org1 or 226186.12.peg.3577_org1 or 226186.12.peg.3714_org1 or 226186.12.peg.4112_org1 or 226186.12.peg.4218_org1 or 226186.12.peg.4219_org1 or 226186.12.peg.4223_org1 or 226186.12.peg.4227_org1 or 226186.12.peg.4248_org1 or 226186.12.peg.4312_org1 or 226186.12.peg.4748_org1 or 226186.12.peg.4765_org1.
- mucin-type O-glycan No 36 + H2O => mucin-type O-glycan No 93 + L-fucose in the e org1. Alpha-L-fucosidase, mucin-type O-glycans, extracellular, encoded by 226186.12.peg.1663_org1 or 226186.12.peg.1891_org1 or 226186.12.peg.2256_org1 or 226186.12.peg.3020_org1 or 226186.12.peg.3725_org1 or 226186.12.peg.3861_org1 or 226186.12.peg.4021_org1 or 226186.12.peg.4203_org1 or 226186.12.peg.4792_org1.
- mucin-type O-glycan No 93 + H2O => mucin-type O-glycan No 74 + D-Galactose in the e org1. Alpha-galactosidase, mucin-type O-glycans, extracellular, encoded by 226186.12.peg.2706_org1 or 226186.12.peg.2898_org1 or 226186.12.peg.3123_org1 or 226186.12.peg.3194_org1 or 226186.12.peg.3651_org1 or 226186.12.peg.4224_org1.
- mucin-type O-glycan No 93 + H2O => mucin-type O-glycan No 140 + D-Galactose in the e org1. Beta-galactosidase, mucin-type O-glycans, extracellular, encoded by 226186.12.peg.289_org1 or 226186.12.peg.461_org1 or 226186.12.peg.773_org1 or 226186.12.peg.1000_org1 or 226186.12.peg.1009_org1 or 226186.12.peg.1010_org1 or 226186.12.peg.1013_org1 or 226186.12.peg.1664_org1 or 226186.12.peg.1815_org1 or (226186.12.peg.2254_org1 and 226186.12.peg.2255_org1) or 226186.12.peg.2721_org1 or 226186.12.peg.2969_org1 or 226186.12.peg.3019_org1 or 226186.12.peg.3153_org1 or 226186.12.peg.3177_org1 or 226186.12.peg.3241_org1 or 226186.12.peg.3359_org1 or 226186.12.peg.3360_org1 or 226186.12.peg.3407_org1 or 226186.12.peg.3577_org1 or 226186.12.peg.3714_org1 or 226186.12.peg.4112_org1 or 226186.12.peg.4218_org1 or 226186.12.peg.4219_org1 or 226186.12.peg.4223_org1 or 226186.12.peg.4227_org1 or 226186.12.peg.4248_org1 or 226186.12.peg.4312_org1 or 226186.12.peg.4748_org1 or 226186.12.peg.4765_org1.
- mucin-type O-glycan No 93 + H2O => mucin-type O-glycan No 111 + L-fucose in the e org1. Alpha-L-fucosidase, mucin-type O-glycans, extracellular, encoded by 226186.12.peg.1663_org1 or 226186.12.peg.1891_org1 or 226186.12.peg.2256_org1 or 226186.12.peg.3020_org1 or 226186.12.peg.3725_org1 or 226186.12.peg.3861_org1 or 226186.12.peg.4021_org1 or 226186.12.peg.4203_org1 or 226186.12.peg.4792_org1.
- mucin-type O-glycan No 37 + H2O => mucin-type O-glycan No 85 + L-fucose in the e org1. Alpha-L-fucosidase, mucin-type O-glycans, extracellular, encoded by 226186.12.peg.1663_org1 or 226186.12.peg.1891_org1 or 226186.12.peg.2256_org1 or 226186.12.peg.3020_org1 or 226186.12.peg.3725_org1 or 226186.12.peg.3861_org1 or 226186.12.peg.4021_org1 or 226186.12.peg.4203_org1 or 226186.12.peg.4792_org1.
- mucin-type O-glycan No 85 + H2O => mucin-type O-glycan No 155 + D-Galactose in the e org1. Beta-galactosidase, mucin-type O-glycans, extracellular, encoded by 226186.12.peg.289_org1 or 226186.12.peg.461_org1 or 226186.12.peg.773_org1 or 226186.12.peg.1000_org1 or 226186.12.peg.1009_org1 or 226186.12.peg.1010_org1 or 226186.12.peg.1013_org1 or 226186.12.peg.1664_org1 or 226186.12.peg.1815_org1 or (226186.12.peg.2254_org1 and 226186.12.peg.2255_org1) or 226186.12.peg.2721_org1 or 226186.12.peg.2969_org1 or 226186.12.peg.3019_org1 or 226186.12.peg.3153_org1 or 226186.12.peg.3177_org1 or 226186.12.peg.3241_org1 or 226186.12.peg.3359_org1 or 226186.12.peg.3360_org1 or 226186.12.peg.3407_org1 or 226186.12.peg.3577_org1 or 226186.12.peg.3714_org1 or 226186.12.peg.4112_org1 or 226186.12.peg.4218_org1 or 226186.12.peg.4219_org1 or 226186.12.peg.4223_org1 or 226186.12.peg.4227_org1 or 226186.12.peg.4248_org1 or 226186.12.peg.4312_org1 or 226186.12.peg.4748_org1 or 226186.12.peg.4765_org1.
- mucin-type O-glycan No 155 + H2O => mucin-type O-glycan No 156 + L-fucose in the e org1. Alpha-L-fucosidase, mucin-type O-glycans, extracellular, encoded by 226186.12.peg.1663_org1 or 226186.12.peg.1891_org1 or 226186.12.peg.2256_org1 or 226186.12.peg.3020_org1 or 226186.12.peg.3725_org1 or 226186.12.peg.3861_org1 or 226186.12.peg.4021_org1 or 226186.12.peg.4203_org1 or 226186.12.peg.4792_org1.
- mucin-type O-glycan No 85 + H2O => mucin-type O-glycan No 110 + L-fucose in the e org1. Alpha-L-fucosidase, mucin-type O-glycans, extracellular, encoded by 226186.12.peg.1663_org1 or 226186.12.peg.1891_org1 or 226186.12.peg.2256_org1 or 226186.12.peg.3020_org1 or 226186.12.peg.3725_org1 or 226186.12.peg.3861_org1 or 226186.12.peg.4021_org1 or 226186.12.peg.4203_org1 or 226186.12.peg.4792_org1.
- mucin-type O-glycan No 110 + H2O => mucin-type O-glycan No 156 + D-Galactose in the e org1. Beta-galactosidase, mucin-type O-glycans, extracellular, encoded by 226186.12.peg.289_org1 or 226186.12.peg.461_org1 or 226186.12.peg.773_org1 or 226186.12.peg.1000_org1 or 226186.12.peg.1009_org1 or 226186.12.peg.1010_org1 or 226186.12.peg.1013_org1 or 226186.12.peg.1664_org1 or 226186.12.peg.1815_org1 or (226186.12.peg.2254_org1 and 226186.12.peg.2255_org1) or 226186.12.peg.2721_org1 or 226186.12.peg.2969_org1 or 226186.12.peg.3019_org1 or 226186.12.peg.3153_org1 or 226186.12.peg.3177_org1 or 226186.12.peg.3241_org1 or 226186.12.peg.3359_org1 or 226186.12.peg.3360_org1 or 226186.12.peg.3407_org1 or 226186.12.peg.3577_org1 or 226186.12.peg.3714_org1 or 226186.12.peg.4112_org1 or 226186.12.peg.4218_org1 or 226186.12.peg.4219_org1 or 226186.12.peg.4223_org1 or 226186.12.peg.4227_org1 or 226186.12.peg.4248_org1 or 226186.12.peg.4312_org1 or 226186.12.peg.4748_org1 or 226186.12.peg.4765_org1.
- mucin-type O-glycan No 37 + H2O => mucin-type O-glycan No 86 + L-fucose in the e org1. Alpha-L-fucosidase, mucin-type O-glycans, extracellular, encoded by 226186.12.peg.1663_org1 or 226186.12.peg.1891_org1 or 226186.12.peg.2256_org1 or 226186.12.peg.3020_org1 or 226186.12.peg.3725_org1 or 226186.12.peg.3861_org1 or 226186.12.peg.4021_org1 or 226186.12.peg.4203_org1 or 226186.12.peg.4792_org1.
- mucin-type O-glycan No 86 + H2O => mucin-type O-glycan No 110 + L-fucose in the e org1. Alpha-L-fucosidase, mucin-type O-glycans, extracellular, encoded by 226186.12.peg.1663_org1 or 226186.12.peg.1891_org1 or 226186.12.peg.2256_org1 or 226186.12.peg.3020_org1 or 226186.12.peg.3725_org1 or 226186.12.peg.3861_org1 or 226186.12.peg.4021_org1 or 226186.12.peg.4203_org1 or 226186.12.peg.4792_org1.
- mucin-type O-glycan No 38 + H2O => mucin-type O-glycan No 84 + L-fucose in the e org1. Alpha-L-fucosidase, mucin-type O-glycans, extracellular, encoded by 226186.12.peg.1663_org1 or 226186.12.peg.1891_org1 or 226186.12.peg.2256_org1 or 226186.12.peg.3020_org1 or 226186.12.peg.3725_org1 or 226186.12.peg.3861_org1 or 226186.12.peg.4021_org1 or 226186.12.peg.4203_org1 or 226186.12.peg.4792_org1.
- mucin-type O-glycan No 38 + H2O => mucin-type O-glycan No 87 + L-fucose in the e org1. Alpha-L-fucosidase, mucin-type O-glycans, extracellular, encoded by 226186.12.peg.1663_org1 or 226186.12.peg.1891_org1 or 226186.12.peg.2256_org1 or 226186.12.peg.3020_org1 or 226186.12.peg.3725_org1 or 226186.12.peg.3861_org1 or 226186.12.peg.4021_org1 or 226186.12.peg.4203_org1 or 226186.12.peg.4792_org1.
- mucin-type O-glycan No 87 + H2O => mucin-type O-glycan No 109 + L-fucose in the e org1. Alpha-L-fucosidase, mucin-type O-glycans, extracellular, encoded by 226186.12.peg.1663_org1 or 226186.12.peg.1891_org1 or 226186.12.peg.2256_org1 or 226186.12.peg.3020_org1 or 226186.12.peg.3725_org1 or 226186.12.peg.3861_org1 or 226186.12.peg.4021_org1 or 226186.12.peg.4203_org1 or 226186.12.peg.4792_org1.
- mucin-type O-glycan No 40 + H2O => mucin-type O-glycan No 80 + L-fucose in the e org1. Alpha-L-fucosidase, mucin-type O-glycans, extracellular, encoded by 226186.12.peg.1663_org1 or 226186.12.peg.1891_org1 or 226186.12.peg.2256_org1 or 226186.12.peg.3020_org1 or 226186.12.peg.3725_org1 or 226186.12.peg.3861_org1 or 226186.12.peg.4021_org1 or 226186.12.peg.4203_org1 or 226186.12.peg.4792_org1.
- mucin-type O-glycan No 80 + H2O => mucin-type O-glycan No 149 + D-Galactose in the e org1. Beta-galactosidase, mucin-type O-glycans, extracellular, encoded by 226186.12.peg.289_org1 or 226186.12.peg.461_org1 or 226186.12.peg.773_org1 or 226186.12.peg.1000_org1 or 226186.12.peg.1009_org1 or 226186.12.peg.1010_org1 or 226186.12.peg.1013_org1 or 226186.12.peg.1664_org1 or 226186.12.peg.1815_org1 or (226186.12.peg.2254_org1 and 226186.12.peg.2255_org1) or 226186.12.peg.2721_org1 or 226186.12.peg.2969_org1 or 226186.12.peg.3019_org1 or 226186.12.peg.3153_org1 or 226186.12.peg.3177_org1 or 226186.12.peg.3241_org1 or 226186.12.peg.3359_org1 or 226186.12.peg.3360_org1 or 226186.12.peg.3407_org1 or 226186.12.peg.3577_org1 or 226186.12.peg.3714_org1 or 226186.12.peg.4112_org1 or 226186.12.peg.4218_org1 or 226186.12.peg.4219_org1 or 226186.12.peg.4223_org1 or 226186.12.peg.4227_org1 or 226186.12.peg.4248_org1 or 226186.12.peg.4312_org1 or 226186.12.peg.4748_org1 or 226186.12.peg.4765_org1.
- mucin-type O-glycan No 149 + H2O => mucin-type O-glycan No 143 + N-acetyl-D-glucosamine in the e org1. Beta-N-acetylhexosaminidase, mucin-type O-glycans, extracellular, encoded by 226186.12.peg.191_org1 or 226186.12.peg.456_org1 or 226186.12.peg.459_org1 or 226186.12.peg.460_org1 or 226186.12.peg.507_org1 or 226186.12.peg.1068_org1 or 226186.12.peg.1659_org1 or 226186.12.peg.1665_org1 or 226186.12.peg.2501_org1 or 226186.12.peg.2517_org1 or 226186.12.peg.3240_org1 or 226186.12.peg.3657_org1 or 226186.12.peg.3930_org1 or 226186.12.peg.4413_org1 or 226186.12.peg.4472_org1 or 226186.12.peg.4761_org1.
- mucin-type O-glycan No 149 + H2O => mucin-type O-glycan No 154 + L-fucose in the e org1. Alpha-L-fucosidase, mucin-type O-glycans, extracellular, encoded by 226186.12.peg.1663_org1 or 226186.12.peg.1891_org1 or 226186.12.peg.2256_org1 or 226186.12.peg.3020_org1 or 226186.12.peg.3725_org1 or 226186.12.peg.3861_org1 or 226186.12.peg.4021_org1 or 226186.12.peg.4203_org1 or 226186.12.peg.4792_org1.
- mucin-type O-glycan No 80 + H2O => mucin-type O-glycan No 28 + N-acetyl-D-glucosamine in the e org1. Beta-N-acetylhexosaminidase, mucin-type O-glycans, extracellular, encoded by 226186.12.peg.191_org1 or 226186.12.peg.456_org1 or 226186.12.peg.459_org1 or 226186.12.peg.460_org1 or 226186.12.peg.507_org1 or 226186.12.peg.1068_org1 or 226186.12.peg.1659_org1 or 226186.12.peg.1665_org1 or 226186.12.peg.2501_org1 or 226186.12.peg.2517_org1 or 226186.12.peg.3240_org1 or 226186.12.peg.3657_org1 or 226186.12.peg.3930_org1 or 226186.12.peg.4413_org1 or 226186.12.peg.4472_org1 or 226186.12.peg.4761_org1.
- mucin-type O-glycan No 80 + H2O => mucin-type O-glycan No 83 + L-fucose in the e org1. Alpha-L-fucosidase, mucin-type O-glycans, extracellular, encoded by 226186.12.peg.1663_org1 or 226186.12.peg.1891_org1 or 226186.12.peg.2256_org1 or 226186.12.peg.3020_org1 or 226186.12.peg.3725_org1 or 226186.12.peg.3861_org1 or 226186.12.peg.4021_org1 or 226186.12.peg.4203_org1 or 226186.12.peg.4792_org1.
- mucin-type O-glycan No 40 + H2O => mucin-type O-glycan No 32 + L-fucose in the e org1. Alpha-L-fucosidase, mucin-type O-glycans, extracellular, encoded by 226186.12.peg.1663_org1 or 226186.12.peg.1891_org1 or 226186.12.peg.2256_org1 or 226186.12.peg.3020_org1 or 226186.12.peg.3725_org1 or 226186.12.peg.3861_org1 or 226186.12.peg.4021_org1 or 226186.12.peg.4203_org1 or 226186.12.peg.4792_org1.
- mucin-type O-glycan No 41 + H2O => mucin-type O-glycan No 89 + L-fucose in the e org1. Alpha-L-fucosidase, mucin-type O-glycans, extracellular, encoded by 226186.12.peg.1663_org1 or 226186.12.peg.1891_org1 or 226186.12.peg.2256_org1 or 226186.12.peg.3020_org1 or 226186.12.peg.3725_org1 or 226186.12.peg.3861_org1 or 226186.12.peg.4021_org1 or 226186.12.peg.4203_org1 or 226186.12.peg.4792_org1.
- mucin-type O-glycan No 89 + H2O => mucin-type O-glycan No 109 + N-acetyl-D-glucosamine in the e org1. Beta-N-acetylhexosaminidase, mucin-type O-glycans, extracellular, encoded by 226186.12.peg.191_org1 or 226186.12.peg.456_org1 or 226186.12.peg.459_org1 or 226186.12.peg.460_org1 or 226186.12.peg.507_org1 or 226186.12.peg.1068_org1 or 226186.12.peg.1659_org1 or 226186.12.peg.1665_org1 or 226186.12.peg.2501_org1 or 226186.12.peg.2517_org1 or 226186.12.peg.3240_org1 or 226186.12.peg.3657_org1 or 226186.12.peg.3930_org1 or 226186.12.peg.4413_org1 or 226186.12.peg.4472_org1 or 226186.12.peg.4761_org1.
- mucin-type O-glycan No 42 + H2O => mucin-type O-glycan No 104 + L-fucose in the e org1. Alpha-L-fucosidase, mucin-type O-glycans, extracellular, encoded by 226186.12.peg.1663_org1 or 226186.12.peg.1891_org1 or 226186.12.peg.2256_org1 or 226186.12.peg.3020_org1 or 226186.12.peg.3725_org1 or 226186.12.peg.3861_org1 or 226186.12.peg.4021_org1 or 226186.12.peg.4203_org1 or 226186.12.peg.4792_org1.
- mucin-type O-glycan No 104 + H2O => mucin-type O-glycan No 91 + D-Galactose in the e org1. Alpha-galactosidase, mucin-type O-glycans, extracellular, encoded by 226186.12.peg.2706_org1 or 226186.12.peg.2898_org1 or 226186.12.peg.3123_org1 or 226186.12.peg.3194_org1 or 226186.12.peg.3651_org1 or 226186.12.peg.4224_org1.
- mucin-type O-glycan No 104 + H2O => mucin-type O-glycan No 96 + D-Galactose in the e org1. Alpha-galactosidase, mucin-type O-glycans, extracellular, encoded by 226186.12.peg.2706_org1 or 226186.12.peg.2898_org1 or 226186.12.peg.3123_org1 or 226186.12.peg.3194_org1 or 226186.12.peg.3651_org1 or 226186.12.peg.4224_org1.
- mucin-type O-glycan No 104 + H2O => mucin-type O-glycan No 114 + L-fucose in the e org1. Alpha-L-fucosidase, mucin-type O-glycans, extracellular, encoded by 226186.12.peg.1663_org1 or 226186.12.peg.1891_org1 or 226186.12.peg.2256_org1 or 226186.12.peg.3020_org1 or 226186.12.peg.3725_org1 or 226186.12.peg.3861_org1 or 226186.12.peg.4021_org1 or 226186.12.peg.4203_org1 or 226186.12.peg.4792_org1.
- mucin-type O-glycan No 114 + H2O => mucin-type O-glycan No 112 + D-Galactose in the e org1. Alpha-galactosidase, mucin-type O-glycans, extracellular, encoded by 226186.12.peg.2706_org1 or 226186.12.peg.2898_org1 or 226186.12.peg.3123_org1 or 226186.12.peg.3194_org1 or 226186.12.peg.3651_org1 or 226186.12.peg.4224_org1.
- mucin-type O-glycan No 114 + H2O => mucin-type O-glycan No 97 + D-Galactose in the e org1. Alpha-galactosidase, mucin-type O-glycans, extracellular, encoded by 226186.12.peg.2706_org1 or 226186.12.peg.2898_org1 or 226186.12.peg.3123_org1 or 226186.12.peg.3194_org1 or 226186.12.peg.3651_org1 or 226186.12.peg.4224_org1.
- mucin-type O-glycan No 42 + H2O => mucin-type O-glycan No 105 + L-fucose in the e org1. Alpha-L-fucosidase, mucin-type O-glycans, extracellular, encoded by 226186.12.peg.1663_org1 or 226186.12.peg.1891_org1 or 226186.12.peg.2256_org1 or 226186.12.peg.3020_org1 or 226186.12.peg.3725_org1 or 226186.12.peg.3861_org1 or 226186.12.peg.4021_org1 or 226186.12.peg.4203_org1 or 226186.12.peg.4792_org1.
- mucin-type O-glycan No 105 + H2O => mucin-type O-glycan No 94 + D-Galactose in the e org1. Alpha-galactosidase, mucin-type O-glycans, extracellular, encoded by 226186.12.peg.2706_org1 or 226186.12.peg.2898_org1 or 226186.12.peg.3123_org1 or 226186.12.peg.3194_org1 or 226186.12.peg.3651_org1 or 226186.12.peg.4224_org1.
- mucin-type O-glycan No 105 + H2O => mucin-type O-glycan No 95 + D-Galactose in the e org1. Alpha-galactosidase, mucin-type O-glycans, extracellular, encoded by 226186.12.peg.2706_org1 or 226186.12.peg.2898_org1 or 226186.12.peg.3123_org1 or 226186.12.peg.3194_org1 or 226186.12.peg.3651_org1 or 226186.12.peg.4224_org1.
- mucin-type O-glycan No 105 + H2O => mucin-type O-glycan No 114 + L-fucose in the e org1. Alpha-L-fucosidase, mucin-type O-glycans, extracellular, encoded by 226186.12.peg.1663_org1 or 226186.12.peg.1891_org1 or 226186.12.peg.2256_org1 or 226186.12.peg.3020_org1 or 226186.12.peg.3725_org1 or 226186.12.peg.3861_org1 or 226186.12.peg.4021_org1 or 226186.12.peg.4203_org1 or 226186.12.peg.4792_org1.
- mucin-type O-glycan No 47 + H2O => mucin-type O-glycan No 82 + L-fucose in the e org1. Alpha-L-fucosidase, mucin-type O-glycans, extracellular, encoded by 226186.12.peg.1663_org1 or 226186.12.peg.1891_org1 or 226186.12.peg.2256_org1 or 226186.12.peg.3020_org1 or 226186.12.peg.3725_org1 or 226186.12.peg.3861_org1 or 226186.12.peg.4021_org1 or 226186.12.peg.4203_org1 or 226186.12.peg.4792_org1.
- mucin-type O-glycan No 82 + H2O => mucin-type O-glycan No 46 + N-acetyl-D-glucosamine in the e org1. Alpha-N-acetylglucosaminidase, mucin-type O-glycans, extracellular, encoded by 226186.12.peg.437_org1 or 226186.12.peg.3649_org1 or 226186.12.peg.4436_org1.
- mucin-type O-glycan No 82 + H2O => mucin-type O-glycan No 153 + D-Galactose in the e org1. Beta-galactosidase, mucin-type O-glycans, extracellular, encoded by 226186.12.peg.289_org1 or 226186.12.peg.461_org1 or 226186.12.peg.773_org1 or 226186.12.peg.1000_org1 or 226186.12.peg.1009_org1 or 226186.12.peg.1010_org1 or 226186.12.peg.1013_org1 or 226186.12.peg.1664_org1 or 226186.12.peg.1815_org1 or (226186.12.peg.2254_org1 and 226186.12.peg.2255_org1) or 226186.12.peg.2721_org1 or 226186.12.peg.2969_org1 or 226186.12.peg.3019_org1 or 226186.12.peg.3153_org1 or 226186.12.peg.3177_org1 or 226186.12.peg.3241_org1 or 226186.12.peg.3359_org1 or 226186.12.peg.3360_org1 or 226186.12.peg.3407_org1 or 226186.12.peg.3577_org1 or 226186.12.peg.3714_org1 or 226186.12.peg.4112_org1 or 226186.12.peg.4218_org1 or 226186.12.peg.4219_org1 or 226186.12.peg.4223_org1 or 226186.12.peg.4227_org1 or 226186.12.peg.4248_org1 or 226186.12.peg.4312_org1 or 226186.12.peg.4748_org1 or 226186.12.peg.4765_org1.
- mucin-type O-glycan No 153 + H2O => N-acetyl-D-glucosamine + F1alpha in the e org1. Alpha-N-acetylglucosaminidase, mucin-type O-glycans, extracellular, encoded by 226186.12.peg.437_org1 or 226186.12.peg.3649_org1 or 226186.12.peg.4436_org1.

Subsystem: Mucin O-glycan degradation